Pathway: Microbial metabolism in diverse environments - Acinetobacter soli (part 1 of 2)
KEGG pathway asol01120
Organism: Acinetobacter soli (Prokaryotes > Bacteria > other Gammaproteobacteria > Acinetobacter)
Derived from the reference map by orthology, which does not show that the pathway is active here.
Class: Pathway map

Benzoate degradation, benzoate => catechol / methylbenzoate => methylcatechol (module M00551, complete in this genome):
(1) Benzoate <=> (1R,6S)-1,6-Dihydroxycyclohexa-2,4-diene-1-carboxylate. Benzoate + NADH + H+ + Oxygen <=> (1R,6S)-1,6-Dihydroxycyclohexa-2,4-diene-1-carboxylate + NAD+ (R05621, EC 1.14.12.10). Catalysed by benzoate/toluate 1,2-dioxygenase subunit alpha: BEN76_06780; benzoate/toluate 1,2-dioxygenase subunit beta: BEN76_06775; benzoate/toluate 1,2-dioxygenase reductase component: BEN76_06770.
(2) (1R,6S)-1,6-Dihydroxycyclohexa-2,4-diene-1-carboxylate <=> Catechol. (1R,6S)-1,6-Dihydroxycyclohexa-2,4-diene-1-carboxylate + NAD+ <=> Catechol + NADH + CO2 + H+ (R00813, EC 1.3.1.25). Catalysed by dihydroxycyclohexadiene carboxylate dehydrogenase: BEN76_06765.
(3) New starting compound: Toluate <=> cis-1,2-Dihydroxy-4-methylcyclohexa-3,5-diene-1-carboxylate. Toluate + Oxygen + NADH + H+ <=> cis-1,2-Dihydroxy-4-methylcyclohexa-3,5-diene-1-carboxylate + NAD+ (R05290, EC 1.14.12.-). Catalysed by benzoate/toluate 1,2-dioxygenase subunit alpha: BEN76_06780; benzoate/toluate 1,2-dioxygenase subunit beta: BEN76_06775; benzoate/toluate 1,2-dioxygenase reductase component: BEN76_06770.
(4) cis-1,2-Dihydroxy-4-methylcyclohexa-3,5-diene-1-carboxylate <=> 4-Methylcatechol. cis-1,2-Dihydroxy-4-methylcyclohexa-3,5-diene-1-carboxylate + NAD+ <=> 4-Methylcatechol + CO2 + NADH + H+ (R05292, EC 1.3.1.67). Catalysed by dihydroxycyclohexadiene carboxylate dehydrogenase: BEN76_06765.
(5) New starting compound: o-Toluate <=> 1,2-Dihydroxy-6-methylcyclohexa-3,5-dienecarboxylate. o-Toluate + Oxygen + NADH + H+ <=> 1,2-Dihydroxy-6-methylcyclohexa-3,5-dienecarboxylate + NAD+ (R05428, EC 1.14.12.-). Catalysed by benzoate/toluate 1,2-dioxygenase subunit alpha: BEN76_06780; benzoate/toluate 1,2-dioxygenase subunit beta: BEN76_06775; benzoate/toluate 1,2-dioxygenase reductase component: BEN76_06770.
(6) 1,2-Dihydroxy-6-methylcyclohexa-3,5-dienecarboxylate <=> 2,3-Dihydroxytoluene. 1,2-Dihydroxy-6-methylcyclohexa-3,5-dienecarboxylate + NAD+ <=> 2,3-Dihydroxytoluene + NADH + CO2 + H+ (R05314, EC 1.3.1.68). Catalysed by dihydroxycyclohexadiene carboxylate dehydrogenase: BEN76_06765.
(7) New starting compound: m-Methylbenzoate <=> 1,6-Dihydroxy-5-methylcyclohexa-2,4-dienecarboxylate. m-Methylbenzoate + NADH + Oxygen + H+ <=> 1,6-Dihydroxy-5-methylcyclohexa-2,4-dienecarboxylate + NAD+ (R05665, EC 1.14.12.-). Catalysed by benzoate/toluate 1,2-dioxygenase subunit alpha: BEN76_06780; benzoate/toluate 1,2-dioxygenase subunit beta: BEN76_06775; benzoate/toluate 1,2-dioxygenase reductase component: BEN76_06770.
(8) 1,6-Dihydroxy-5-methylcyclohexa-2,4-dienecarboxylate <=> 2,3-Dihydroxytoluene. 1,6-Dihydroxy-5-methylcyclohexa-2,4-dienecarboxylate + NAD+ <=> 2,3-Dihydroxytoluene + CO2 + NADH + H+ (R05309, EC 1.3.1.-). Catalysed by dihydroxycyclohexadiene carboxylate dehydrogenase: BEN76_06765.

Methylcitrate cycle (module M00982, complete in this genome):
(1) Oxaloacetate + Propanoyl-CoA <=> 2-Methylcitrate. 2-Methylcitrate + CoA <=> Propanoyl-CoA + Oxaloacetate + H2O (R00931, EC 2.3.3.5). Catalysed by 2-methylcitrate synthase: BEN76_00965.
(2) 2-Methylcitrate <=> 2-Methyl-trans-aconitate. 2-Methylcitrate <=> 2-Methyl-trans-aconitate + H2O (R11263, EC 4.2.1.117). Catalysed by 2-methylcitrate dehydratase (2-methyl-trans-aconitate forming): BEN76_00970.
(3) 2-Methyl-trans-aconitate <=> (Z)-But-2-ene-1,2,3-tricarboxylate (R11264, EC 5.3.3.-). Catalysed by 2-methylaconitate isomerase: BEN76_01070.
(4) (Z)-But-2-ene-1,2,3-tricarboxylate <=> (2S,3R)-3-Hydroxybutane-1,2,3-tricarboxylate. (2S,3R)-3-Hydroxybutane-1,2,3-tricarboxylate <=> (Z)-But-2-ene-1,2,3-tricarboxylate + H2O (R04425, EC 4.2.1.99). Catalysed by aconitate hydratase 2 / 2-methylisocitrate dehydratase: BEN76_02635.
(5) (2S,3R)-3-Hydroxybutane-1,2,3-tricarboxylate <=> Succinate. (2S,3R)-3-Hydroxybutane-1,2,3-tricarboxylate <=> Pyruvate + Succinate (R00409, EC 4.1.3.30). Catalysed by isocitrate/methylisocitrate lyase: BEN76_08325; methylisocitrate lyase: BEN76_00960.
(6) Succinate <=> Fumarate. Quinone + Succinate <=> Hydroquinone + Fumarate (R02164, EC 1.3.5.1). Catalysed by succinate dehydrogenase flavoprotein subunit: BEN76_00645; succinate dehydrogenase iron-sulfur subunit: BEN76_00650; succinate dehydrogenase cytochrome b subunit: BEN76_00635; succinate dehydrogenase membrane anchor subunit: BEN76_00640.
(7) Fumarate <=> (S)-Malate. (S)-Malate <=> Fumarate + H2O (R01082, EC 4.2.1.2). Catalysed by fumarate hydratase, class I: BEN76_15625; fumarate hydratase, class II: BEN76_05520.
(8) (S)-Malate <=> Oxaloacetate. (S)-Malate + NAD+ <=> Oxaloacetate + NADH + H+ (R00342, EC 1.1.1.37). Catalysed by malate dehydrogenase: BEN76_10880. Alternatively: (S)-Malate + Quinone <=> Oxaloacetate + Hydroquinone (R00361, EC 1.1.5.4). Catalysed by malate dehydrogenase (quinone): BEN76_08600.

Pentose phosphate pathway, non-oxidative phase, fructose-6P => ribose-5P (module M00007, complete in this genome):
(1) D-Fructose 6-phosphate + D-Glyceraldehyde 3-phosphate <=> D-Erythrose 4-phosphate + D-Xylulose 5-phosphate (R01067, EC 2.2.1.1). Catalysed by transketolase: BEN76_00945, BEN76_00950, BEN76_06060.
(2) D-Erythrose 4-phosphate + D-Fructose 6-phosphate <=> Sedoheptulose 7-phosphate + D-Glyceraldehyde 3-phosphate. Sedoheptulose 7-phosphate + D-Glyceraldehyde 3-phosphate <=> D-Erythrose 4-phosphate + D-Fructose 6-phosphate (R08575, EC 2.2.1.2). Catalysed by transaldolase: BEN76_05810.
(3) Sedoheptulose 7-phosphate + D-Glyceraldehyde 3-phosphate <=> D-Ribose 5-phosphate + D-Xylulose 5-phosphate (R01641, EC 2.2.1.1). Catalysed by transketolase: BEN76_00945, BEN76_00950, BEN76_06060.
(4) D-Xylulose 5-phosphate <=> D-Ribulose 5-phosphate. D-Ribulose 5-phosphate <=> D-Xylulose 5-phosphate (R01529, EC 5.1.3.1). Catalysed by ribulose-phosphate 3-epimerase: BEN76_10115.
(5) D-Ribulose 5-phosphate <=> D-Ribose 5-phosphate. D-Ribose 5-phosphate <=> D-Ribulose 5-phosphate (R01056, EC 5.3.1.6). Catalysed by ribose 5-phosphate isomerase A: BEN76_07145.

Catechol ortho-cleavage, catechol => 3-oxoadipate (module M00568, complete in this genome):
(1) Catechol <=> cis,cis-Muconate. Catechol + Oxygen <=> cis,cis-Muconate (R00817, EC 1.13.11.1). Catalysed by catechol 1,2-dioxygenase: BEN76_06755.
(2) cis,cis-Muconate <=> (S)-5-Oxo-2,5-dihydrofuran-2-acetate (R06989, EC 5.5.1.1). Catalysed by muconate cycloisomerase: BEN76_06735.
(3) (S)-5-Oxo-2,5-dihydrofuran-2-acetate <=> 2-Oxo-2,3-dihydrofuran-5-acetate (R06990, EC 5.3.3.4). Catalysed by muconolactone D-isomerase: BEN76_06730.
(4) 2-Oxo-2,3-dihydrofuran-5-acetate <=> 3-Oxoadipate. 2-Oxo-2,3-dihydrofuran-5-acetate + H2O <=> 3-Oxoadipate (R02991, EC 3.1.1.24). Catalysed by 3-oxoadipate enol-lactonase: BEN76_04780, BEN76_06710.

Anthranilate degradation, anthranilate => catechol (module M00637, complete in this genome):
(1) Anthranilate <=> Catechol. Anthranilate + Oxygen + NADH + H+ <=> Catechol + Ammonia + CO2 + NAD+ (R00823, EC 1.14.12.1). Catalysed by anthranilate 1,2-dioxygenase (deaminating, decarboxylating) large subunit: BEN76_01215; anthranilate 1,2-dioxygenase (deaminating, decarboxylating) small subunit: BEN76_01210; anthranilate 1,2-dioxygenase reductase component: antC (BEN76_01205). Alternatively: Anthranilate + Oxygen + NADPH + H+ <=> Catechol + Ammonia + CO2 + NADP+ (R00825, EC 1.14.12.1). Catalysed by anthranilate 1,2-dioxygenase (deaminating, decarboxylating) large subunit: BEN76_01215; anthranilate 1,2-dioxygenase (deaminating, decarboxylating) small subunit: BEN76_01210; anthranilate 1,2-dioxygenase reductase component: antC.

Phosphate acetyltransferase-acetate kinase pathway, acetyl-CoA => acetate (module M00579, complete in this genome):
(1) Acetyl-CoA <=> Acetyl phosphate. Acetyl-CoA + Orthophosphate <=> CoA + Acetyl phosphate (R00230, EC 2.3.1.8). Catalysed by phosphate acetyltransferase: BEN76_15635.
(2) Acetyl phosphate <=> Acetate. ATP + Acetate <=> ADP + Acetyl phosphate (R00315, EC 2.7.2.1). Catalysed by acetate kinase: BEN76_15640.

Reductive pentose phosphate cycle (Calvin cycle) (module M00165, partly present):
(1) CO2 + D-Ribulose 1,5-bisphosphate <=> 3-Phospho-D-glycerate. Reaction R00024. No gene is listed for this step.
(2) 3-Phospho-D-glycerate <=> 3-Phospho-D-glyceroyl phosphate. ATP + 3-Phospho-D-glycerate <=> ADP + 3-Phospho-D-glyceroyl phosphate (R01512, EC 2.7.2.3). Catalysed by phosphoglycerate kinase: BEN76_05705.
(3) 3-Phospho-D-glyceroyl phosphate <=> D-Glyceraldehyde 3-phosphate. D-Glyceraldehyde 3-phosphate + Orthophosphate + NAD+ <=> 3-Phospho-D-glyceroyl phosphate + NADH + H+ (R01061, EC 1.2.1.12). Catalysed by glyceraldehyde 3-phosphate dehydrogenase (phosphorylating): BEN76_01700, BEN76_07510.
(4) D-Glyceraldehyde 3-phosphate <=> Glycerone phosphate (R01015, EC 5.3.1.1). Catalysed by triosephosphate isomerase (TIM): BEN76_14890.
(5) D-Glyceraldehyde 3-phosphate + Glycerone phosphate <=> D-Fructose 1,6-bisphosphate. D-Fructose 1,6-bisphosphate <=> Glycerone phosphate + D-Glyceraldehyde 3-phosphate (R01068, EC 4.1.2.13). Catalysed by fructose-bisphosphate aldolase, class II: BEN76_05685.
(6) D-Fructose 1,6-bisphosphate <=> D-Fructose 6-phosphate. D-Fructose 1,6-bisphosphate + H2O <=> D-Fructose 6-phosphate + Orthophosphate (R00762, EC 3.1.3.11). Catalysed by fructose-1,6-bisphosphatase I: BEN76_01420.
(7) D-Fructose 6-phosphate + D-Glyceraldehyde 3-phosphate <=> D-Erythrose 4-phosphate + D-Xylulose 5-phosphate. Reaction R01067 (BEN76_00945, BEN76_00950, BEN76_06060), as in step 1 of module M00007.
(8) D-Erythrose 4-phosphate + Glycerone phosphate <=> Sedoheptulose 1,7-bisphosphate. Sedoheptulose 1,7-bisphosphate <=> Glycerone phosphate + D-Erythrose 4-phosphate (R01829, EC 4.1.2.13). Catalysed by fructose-bisphosphate aldolase, class II: BEN76_05685.
(9) From the product of step 7: D-Erythrose 4-phosphate + D-Fructose 6-phosphate <=> Sedoheptulose 7-phosphate + D-Glyceraldehyde 3-phosphate. Reaction R08575 (BEN76_05810), as in step 2 of module M00007.
(10) From the product of step 8: Sedoheptulose 1,7-bisphosphate <=> Sedoheptulose 7-phosphate. Reaction R01845. No gene is listed for this step.
(11) Sedoheptulose 7-phosphate + D-Glyceraldehyde 3-phosphate <=> D-Ribose 5-phosphate + D-Xylulose 5-phosphate. Reaction R01641 (BEN76_00945, BEN76_00950, BEN76_06060), as in step 3 of module M00007.
(12) D-Ribose 5-phosphate <=> D-Ribulose 5-phosphate. Reaction R01056 (BEN76_07145), as in step 5 of module M00007.
(13) From the product of step 11: D-Xylulose 5-phosphate <=> D-Ribulose 5-phosphate. Reaction R01529 (BEN76_10115), as in step 4 of module M00007.
(14) D-Ribulose 5-phosphate <=> D-Ribulose 1,5-bisphosphate. Reaction R01523. No gene is listed for this step.

Reductive citrate cycle (Arnon-Buchanan cycle) (module M00173, partly present):
(1) Acetyl-CoA <=> Pyruvate. Reaction R01196 or R10866. No gene is listed for this step.
(2) Pyruvate <=> Phosphoenolpyruvate. ATP + Pyruvate + H2O <=> AMP + Phosphoenolpyruvate + Orthophosphate (R00199, EC 2.7.9.2). Catalysed by pyruvate, water dikinase: BEN76_02515.
(3) Phosphoenolpyruvate <=> Oxaloacetate. Orthophosphate + Oxaloacetate <=> H2O + Phosphoenolpyruvate + CO2 (R00345, EC 4.1.1.31). Catalysed by phosphoenolpyruvate carboxylase: BEN76_12985.
(4) Oxaloacetate <=> (S)-Malate. Reaction R00342 (BEN76_10880), as in step 8 of module M00982.
(5) (S)-Malate <=> Fumarate. Reaction R01082 (BEN76_15625, BEN76_05520), as in step 7 of module M00982.
(6) Fumarate <=> Succinate. Reaction R02164 (BEN76_00645, BEN76_00650, BEN76_00635, BEN76_00640), as in step 6 of module M00982.
(7) Succinate <=> Succinyl-CoA. ATP + Succinate + CoA <=> ADP + Orthophosphate + Succinyl-CoA (R00405, EC 6.2.1.5). Catalysed by succinyl-CoA synthetase alpha subunit: BEN76_00675; succinyl-CoA synthetase beta subunit: BEN76_00670.
(8) Succinyl-CoA <=> 2-Oxoglutarate. Reaction R01197. No gene is listed for this step.
(9) 2-Oxoglutarate <=> Isocitrate. Isocitrate + NADP+ <=> 2-Oxoglutarate + CO2 + NADPH + H+ (R00267, EC 1.1.1.42). Catalysed by isocitrate dehydrogenase: BEN76_07890.
(10) Isocitrate <=> cis-Aconitate. Isocitrate <=> cis-Aconitate + H2O (R01900, EC 4.2.1.3). Catalysed by aconitate hydratase: BEN76_10585; aconitate hydratase 2 / 2-methylisocitrate dehydratase: BEN76_02635.
(11) cis-Aconitate <=> Citrate. Citrate <=> cis-Aconitate + H2O (R01325, EC 4.2.1.3). Catalysed by aconitate hydratase: BEN76_10585; aconitate hydratase 2 / 2-methylisocitrate dehydratase: BEN76_02635.
(12) Citrate <=> (3S)-Citryl-CoA. Reaction R01322. No gene is listed for this step.
(13) (3S)-Citryl-CoA <=> Oxaloacetate + Acetyl-CoA. Reaction R00354. No gene is listed for this step.

Phenylacetate degradation, phenylaxetate => acetyl-CoA/succinyl-CoA (module M00878, partly present):
(1) Phenylacetic acid <=> Phenylacetyl-CoA. ATP + Phenylacetic acid + CoA <=> AMP + Diphosphate + Phenylacetyl-CoA (R02539, EC 6.2.1.30). Catalysed by phenylacetate-CoA ligase: BEN76_07710.
(2) Phenylacetyl-CoA <=> 2-(1,2-Epoxy-1,2-dihydrophenyl)acetyl-CoA. Phenylacetyl-CoA + Oxygen + NADPH + H+ <=> 2-(1,2-Epoxy-1,2-dihydrophenyl)acetyl-CoA + H2O + NADP+ (R09838, EC 1.14.13.149). Catalysed by ring-1,2-phenylacetyl-CoA epoxidase subunit PaaA: BEN76_07740; ring-1,2-phenylacetyl-CoA epoxidase subunit PaaB: BEN76_07735; ring-1,2-phenylacetyl-CoA epoxidase subunit PaaC: BEN76_07730; ring-1,2-phenylacetyl-CoA epoxidase subunit PaaD: BEN76_07725; ring-1,2-phenylacetyl-CoA epoxidase subunit PaaE: BEN76_07720.
(3) 2-(1,2-Epoxy-1,2-dihydrophenyl)acetyl-CoA <=> 2-Oxepin-2(3H)-ylideneacetyl-CoA (R09837, EC 5.3.3.18). Catalysed by 2-(1,2-epoxy-1,2-dihydrophenyl)acetyl-CoA isomerase: BEN76_07715, BEN76_16430.
(4) 2-Oxepin-2(3H)-ylideneacetyl-CoA <=> 3-Oxo-5,6-dehydrosuberyl-CoA semialdehyde. 2-Oxepin-2(3H)-ylideneacetyl-CoA + H2O <=> 3-Oxo-5,6-dehydrosuberyl-CoA semialdehyde (R09836, EC 3.3.2.12). Catalysed by oxepin-CoA hydrolase / 3-oxo-5,6-dehydrosuberyl-CoA semialdehyde dehydrogenase: BEN76_07745.
(5) 3-Oxo-5,6-dehydrosuberyl-CoA semialdehyde <=> 3-Oxo-5,6-dehydrosuberyl-CoA. 3-Oxo-5,6-dehydrosuberyl-CoA semialdehyde + NADP+ + H2O <=> 3-Oxo-5,6-dehydrosuberyl-CoA + NADPH + H+ (R09820, EC 1.2.1.91). Catalysed by oxepin-CoA hydrolase / 3-oxo-5,6-dehydrosuberyl-CoA semialdehyde dehydrogenase: BEN76_07745.
(6) 3-Oxo-5,6-dehydrosuberyl-CoA <=> 5-Carboxy-2-pentenoyl-CoA. 3-Oxo-5,6-dehydrosuberyl-CoA + CoA <=> 5-Carboxy-2-pentenoyl-CoA + Acetyl-CoA (R09839, EC 2.3.1.223). Catalysed by 2-(1,2-epoxy-1,2-dihydrophenyl)acetyl-CoA isomerase: BEN76_07715, BEN76_16430.
(7) 5-Carboxy-2-pentenoyl-CoA <=> (3S)-3-Hydroxyadipyl-CoA. 5-Carboxy-2-pentenoyl-CoA + H2O <=> (3S)-3-Hydroxyadipyl-CoA (R06942, EC 4.2.1.17). Catalysed by enoyl-CoA hydratase: BEN76_04705, BEN76_05340; 3-hydroxyacyl-CoA dehydrogenase / enoyl-CoA hydratase / 3-hydroxybutyryl-CoA epimerase: BEN76_00110; 3-hydroxyacyl-CoA dehydrogenase / enoyl-CoA hydratase / 3-hydroxybutyryl-CoA epimerase / enoyl-CoA isomerase: BEN76_14775.
(8) (3S)-3-Hydroxyadipyl-CoA <=> 3-Oxoadipyl-CoA. (3S)-3-Hydroxyadipyl-CoA + NAD+ <=> 3-Oxoadipyl-CoA + NADH + H+ (R06941, EC 1.1.1.157, 1.1.1.35). Catalysed by 3-hydroxybutyryl-CoA dehydrogenase: BEN76_04700; 3-hydroxyacyl-CoA dehydrogenase / enoyl-CoA hydratase / 3-hydroxybutyryl-CoA epimerase: BEN76_00110; 3-hydroxyacyl-CoA dehydrogenase / enoyl-CoA hydratase / 3-hydroxybutyryl-CoA epimerase / enoyl-CoA isomerase: BEN76_14775.
(9) 3-Oxoadipyl-CoA <=> Succinyl-CoA. Succinyl-CoA + Acetyl-CoA <=> CoA + 3-Oxoadipyl-CoA (R00829, EC 2.3.1.16, 2.3.1.174). Catalysed by acetyl-CoA acyltransferase: fadA (BEN76_14770); 3-oxoadipyl-CoA thiolase: BEN76_04770, BEN76_06715.

Pentose phosphate pathway (Pentose phosphate cycle) (module M00004, partly present):
(1) beta-D-Glucose 6-phosphate <=> D-Glucono-1,5-lactone 6-phosphate. Reaction R02736 or R10907. No gene is listed for this step.
(2) D-Glucono-1,5-lactone 6-phosphate <=> 6-Phospho-D-gluconate. D-Glucono-1,5-lactone 6-phosphate + H2O <=> 6-Phospho-D-gluconate (R02035, EC 3.1.1.31). Catalysed by 6-phosphogluconolactonase: BEN76_13275.
(3) 6-Phospho-D-gluconate <=> D-Ribulose 5-phosphate. Reaction R01528 or R10221. No gene is listed for this step.
(4) D-Ribulose 5-phosphate <=> D-Xylulose 5-phosphate. Reaction R01529 (BEN76_10115), as in step 4 of module M00007.
(5) From the product of step 3: D-Ribulose 5-phosphate <=> D-Ribose 5-phosphate. Reaction R01056 (BEN76_07145), as in step 5 of module M00007.
(6) D-Ribose 5-phosphate + D-Xylulose 5-phosphate <=> Sedoheptulose 7-phosphate + D-Glyceraldehyde 3-phosphate. Reaction R01641 (BEN76_00945, BEN76_00950, BEN76_06060), as in step 3 of module M00007.
(7) Sedoheptulose 7-phosphate + D-Glyceraldehyde 3-phosphate <=> D-Erythrose 4-phosphate + D-Fructose 6-phosphate. Reaction R08575 (BEN76_05810), as in step 2 of module M00007.
(8) D-Erythrose 4-phosphate + D-Xylulose 5-phosphate <=> D-Fructose 6-phosphate + D-Glyceraldehyde 3-phosphate. Reaction R01067 (BEN76_00945, BEN76_00950, BEN76_06060), as in step 1 of module M00007.
(9) D-Fructose 6-phosphate <=> alpha-D-Glucose 6-phosphate. alpha-D-Glucose 6-phosphate <=> D-Fructose 6-phosphate (R13199, EC 5.3.1.9). Catalysed by glucose-6-phosphate isomerase: BEN76_13665.
(10) alpha-D-Glucose 6-phosphate <=> beta-D-Glucose 6-phosphate (R02739, EC 5.1.3.15, 5.3.1.9). Catalysed by glucose-6-phosphate 1-epimerase: BEN76_13980; glucose-6-phosphate isomerase: BEN76_13665.

Formaldehyde assimilation, serine pathway (module M00346, partly present):
(1) Glycine <=> L-Serine. 5,10-Methylenetetrahydrofolate + Glycine + H2O <=> Tetrahydrofolate + L-Serine (R00945, EC 2.1.2.1). Catalysed by glycine hydroxymethyltransferase: glyA (BEN76_03600).
(2) L-Serine <=> Hydroxypyruvate. Reaction R00588. No gene is listed for this step.
(3) Hydroxypyruvate <=> D-Glycerate. D-Glycerate + NAD+ <=> Hydroxypyruvate + NADH + H+ (R01388, EC 1.1.1.29, 1.1.1.81). Catalysed by glycerate dehydrogenase: BEN76_05105, BEN76_11420; glyoxylate/hydroxypyruvate/2-ketogluconate reductase: BEN76_07310.
(4) D-Glycerate <=> 2-Phospho-D-glycerate. D-Glycerate + ATP <=> 2-Phospho-D-glycerate + ADP (R08572, EC 2.7.1.165). Catalysed by glycerate 2-kinase: BEN76_00775.
(5) 2-Phospho-D-glycerate <=> Phosphoenolpyruvate. 2-Phospho-D-glycerate <=> Phosphoenolpyruvate + H2O (R00658, EC 4.2.1.11). Catalysed by enolase 1/2/3: BEN76_05910.
(6) Phosphoenolpyruvate <=> Oxaloacetate. Reaction R00345 (BEN76_12985), as in step 3 of module M00173.
(7) Oxaloacetate <=> (S)-Malate. Reaction R00342 (BEN76_10880), as in step 8 of module M00982.
(8) (S)-Malate <=> L-Malyl-CoA. Reaction R01256. No gene is listed for this step.
(9) L-Malyl-CoA <=> Glyoxylate. Reaction R00473. No gene is listed for this step.
(10) Glyoxylate <=> Glycine. Reaction R00588. No gene is listed for this step.

Xylene degradation, xylene => methylbenzoate (module M00537, partly present):
(1) p-Xylene <=> 4-Methylbenzyl alcohol. Reaction R05288. No gene is listed for this step.
(2) 4-Methylbenzyl alcohol <=> p-Tolualdehyde. 4-Methylbenzyl alcohol + NAD+ <=> p-Tolualdehyde + NADH + H+ (R05282, EC 1.1.1.90). Catalysed by aryl-alcohol dehydrogenase: BEN76_06810, BEN76_16490.
(3) p-Tolualdehyde <=> Toluate. p-Tolualdehyde + NADP+ + H2O <=> Toluate + NADPH + H+ (R05289, EC 1.2.1.28). Catalysed by benzaldehyde dehydrogenase (NAD): BEN76_06805.
(4) New starting compound: o-Xylene <=> 2-Methylbenzyl alcohol. Reaction R05442. No gene is listed for this step.
(5) 2-Methylbenzyl alcohol <=> 2-Methylbenzaldehyde. 2-Methylbenzyl alcohol + NAD+ <=> 2-Methylbenzaldehyde + NADH + H+ (R05348, EC 1.1.1.90). Catalysed by aryl-alcohol dehydrogenase: BEN76_06810, BEN76_16490.
(6) 2-Methylbenzaldehyde <=> o-Toluate. 2-Methylbenzaldehyde + NADP+ + H2O <=> o-Toluate + NADPH + H+ (R05663, EC 1.2.1.28). Catalysed by benzaldehyde dehydrogenase (NAD): BEN76_06805.
(7) New starting compound: m-Xylene <=> 3-Methylbenzyl alcohol. Reaction R05443. No gene is listed for this step.
(8) 3-Methylbenzyl alcohol <=> 3-Methylbenzaldehyde. 3-Methylbenzyl alcohol + NAD+ <=> 3-Methylbenzaldehyde + NADH + H+ (R05347, EC 1.1.1.90). Catalysed by aryl-alcohol dehydrogenase: BEN76_06810, BEN76_16490.
(9) 3-Methylbenzaldehyde <=> m-Methylbenzoate. 3-Methylbenzaldehyde + NADP+ + H2O <=> m-Methylbenzoate + NADPH + H+ (R05664, EC 1.2.1.28). Catalysed by benzaldehyde dehydrogenase (NAD): BEN76_06805.

Ectoine biosynthesis, aspartate => ectoine (module M00033, partly present):
(1) L-Aspartate <=> 4-Phospho-L-aspartate. ATP + L-Aspartate <=> ADP + 4-Phospho-L-aspartate (R00480, EC 2.7.2.4). Catalysed by aspartate kinase: BEN76_07520.
(2) 4-Phospho-L-aspartate <=> L-Aspartate 4-semialdehyde. L-Aspartate 4-semialdehyde + Orthophosphate + NADP+ <=> 4-Phospho-L-aspartate + NADPH + H+ (R02291, EC 1.2.1.11). Catalysed by aspartate-semialdehyde dehydrogenase: BEN76_15375.
(3) L-Aspartate 4-semialdehyde <=> L-2,4-Diaminobutanoate. L-Glutamate + L-Aspartate 4-semialdehyde <=> 2-Oxoglutarate + L-2,4-Diaminobutanoate (R06977, EC 2.6.1.76). Catalysed by diaminobutyrate-2-oxoglutarate transaminase: BEN76_07770.
(4) L-2,4-Diaminobutanoate <=> N(gamma)-Acetyldiaminobutyrate. Reaction R06978. No gene is listed for this step.
(5) N(gamma)-Acetyldiaminobutyrate <=> Ectoine. Reaction R06979. No gene is listed for this step.

Entner-Doudoroff pathway, glucose-6P => glyceraldehyde-3P + pyruvate (module M00008, partly present):
(1) beta-D-Glucose 6-phosphate <=> D-Glucono-1,5-lactone 6-phosphate. Reaction R02736. No gene is listed for this step.
(2) D-Glucono-1,5-lactone 6-phosphate <=> 6-Phospho-D-gluconate. Reaction R02035 (BEN76_13275), as in step 2 of module M00004.
(3) 6-Phospho-D-gluconate <=> 2-Dehydro-3-deoxy-6-phospho-D-gluconate. 6-Phospho-D-gluconate <=> 2-Dehydro-3-deoxy-6-phospho-D-gluconate + H2O (R02036, EC 4.2.1.12). Catalysed by phosphogluconate dehydratase: BEN76_15645.
(4) 2-Dehydro-3-deoxy-6-phospho-D-gluconate <=> D-Glyceraldehyde 3-phosphate + Pyruvate (R05605, EC 4.1.2.14). Catalysed by 2-dehydro-3-deoxyphosphogluconate aldolase / (4S)-4-hydroxy-2-oxoglutarate aldolase: BEN76_15650.

Assimilatory sulfate reduction, sulfate => H2S (module M00176, partly present):
(1) Sulfate <=> Adenylyl sulfate. ATP + Sulfate <=> Diphosphate + Adenylyl sulfate (R00529, EC 2.7.7.4). Catalysed by sulfate adenylyltransferase subunit 1: cysN (BEN76_08350); sulfate adenylyltransferase subunit 2: BEN76_08355.
(2) Adenylyl sulfate <=> 3'-Phosphoadenylyl sulfate. Reaction R00509. No gene is listed for this step.
(3) 3'-Phosphoadenylyl sulfate <=> Sulfite. Thioredoxin + 3'-Phosphoadenylyl sulfate <=> Thioredoxin disulfide + Sulfite + Adenosine 3',5'-bisphosphate (R02021, EC 1.8.4.8). Catalysed by phosphoadenosine phosphosulfate reductase: BEN76_09410.
(4) Sulfite <=> Hydrogen sulfide. Hydrogen sulfide + 3 NADP+ + 3 H2O <=> Sulfite + 3 NADPH + 3 H+ (R00858, EC 1.8.1.2). Catalysed by sulfite reductase (NADPH) flavoprotein alpha-component: BEN76_09555; sulfite reductase (NADPH) hemoprotein beta-component: BEN76_00150.

Assimilatory nitrate reduction, nitrate => ammonia (module M00531, partly present):
(1) Nitrate <=> Nitrite. Nitrite + Acceptor + H2O <=> Nitrate + Reduced acceptor (R00798, EC 1.7.99.-). Catalysed by assimilatory nitrate reductase catalytic subunit: BEN76_05605.
(2) Nitrite <=> Ammonia. Ammonia + 3 NAD+ + 2 H2O <=> Nitrite + 3 NADH + 3 H+ (R00787, EC 1.7.1.15, 1.7.1.4). Catalysed by nitrite reductase (NADH) large subunit: BEN76_05615; nitrite reductase [NAD(P)H] large subunit: BEN76_05610. Alternatively: Ammonia + 3 NADP+ + 2 H2O <=> Nitrite + 3 NADPH + 3 H+ (R00789, EC 1.7.1.4). Catalysed by nitrite reductase [NAD(P)H] large subunit: BEN76_05610.

Toluene degradation, toluene => benzoate (module M00538, partly present):
(1) Toluene <=> Benzyl alcohol. Reaction R02550. No gene is listed for this step.
(2) Benzyl alcohol <=> Benzaldehyde. Benzyl alcohol + NAD+ <=> Benzaldehyde + NADH + H+ (R01763, EC 1.1.1.90). Catalysed by aryl-alcohol dehydrogenase: BEN76_06810, BEN76_16490.
(3) Benzaldehyde <=> Benzoate. Benzaldehyde + NAD+ + H2O <=> Benzoate + NADH + H+ (R01419, EC 1.2.1.28). Catalysed by benzaldehyde dehydrogenase (NAD): BEN76_06805.

Dimethylsulfoniopropionate (DMSP) degradation, demethylation pathway, DMSP => methanethiol (module M00990, partly present):
(1) S,S-Dimethyl-beta-propiothetin <=> 3-(Methylthio)propanoate. Reaction R10333. No gene is listed for this step.
(2) 3-(Methylthio)propanoate <=> 3-(Methylthio)propanoyl-CoA. ATP + 3-(Methylthio)propanoate + CoA <=> AMP + Diphosphate + 3-(Methylthio)propanoyl-CoA (R10820, EC 6.2.1.44). Catalysed by 3-(methylthio)propionyl---CoA ligase: BEN76_10430.
(3) 3-(Methylthio)propanoyl-CoA <=> 3-(Methylthio)acryloyl-CoA. 3-(Methylthio)propanoyl-CoA + Acceptor <=> 3-(Methylthio)acryloyl-CoA + Reduced acceptor (R11130, EC 1.3.99.41). Catalysed by 3-(methylsulfanyl)propanoyl-CoA dehydrogenase: BEN76_11355, BEN76_16015, BEN76_16020.
(4) 3-(Methylthio)acryloyl-CoA <=> Methanethiol + Acetaldehyde. Reaction R10936. No gene is listed for this step.

Further reactions:
- Acetyl-CoA <=> Malonyl-CoA. ATP + Acetyl-CoA + HCO3- <=> ADP + Orthophosphate + Malonyl-CoA (R00742, EC 6.4.1.2). Catalysed by acetyl-CoA carboxylase, biotin carboxylase subunit: BEN76_04915; acetyl-CoA carboxylase carboxyl transferase subunit alpha: BEN76_10335; acetyl-CoA carboxylase carboxyl transferase subunit beta: BEN76_16120; acetyl-CoA carboxylase biotin carboxyl carrier protein: BEN76_04920; acetyl-CoA/propionyl-CoA/long-chain acyl-CoA carboxylase, biotin carboxylase, biotin carboxyl carrier protein: BEN76_02190.
- 3-Hydroxypropionyl-CoA <=> Propenoyl-CoA. 3-Hydroxypropionyl-CoA <=> Propenoyl-CoA + H2O (R03045, EC 4.2.1.17). Catalysed by enoyl-CoA hydratase: BEN76_04705, BEN76_05340; 3-hydroxyacyl-CoA dehydrogenase / enoyl-CoA hydratase / 3-hydroxybutyryl-CoA epimerase: BEN76_00110; 3-hydroxyacyl-CoA dehydrogenase / enoyl-CoA hydratase / 3-hydroxybutyryl-CoA epimerase / enoyl-CoA isomerase: BEN76_14775.
- Propanoyl-CoA <=> (S)-Methylmalonyl-CoA. ATP + Propanoyl-CoA + HCO3- <=> ADP + Orthophosphate + (S)-Methylmalonyl-CoA (R01859, EC 6.4.1.3). Catalysed by acetyl-CoA/propionyl-CoA/long-chain acyl-CoA carboxylase, biotin carboxylase, biotin carboxyl carrier protein: BEN76_02190.
- Crotonoyl-CoA <=> (S)-3-Hydroxybutanoyl-CoA. (S)-3-Hydroxybutanoyl-CoA <=> Crotonoyl-CoA + H2O (R03026, EC 4.2.1.17). Catalysed by enoyl-CoA hydratase: BEN76_04705, BEN76_05340; 3-hydroxyacyl-CoA dehydrogenase / enoyl-CoA hydratase / 3-hydroxybutyryl-CoA epimerase: BEN76_00110; 3-hydroxyacyl-CoA dehydrogenase / enoyl-CoA hydratase / 3-hydroxybutyryl-CoA epimerase / enoyl-CoA isomerase: BEN76_14775.
- (S)-3-Hydroxybutanoyl-CoA <=> Acetoacetyl-CoA. (S)-3-Hydroxybutanoyl-CoA + NAD+ <=> Acetoacetyl-CoA + NADH + H+ (R01975, EC 1.1.1.35). Catalysed by 3-hydroxyacyl-CoA dehydrogenase / enoyl-CoA hydratase / 3-hydroxybutyryl-CoA epimerase: BEN76_00110; 3-hydroxyacyl-CoA dehydrogenase / enoyl-CoA hydratase / 3-hydroxybutyryl-CoA epimerase / enoyl-CoA isomerase: BEN76_14775.
- Acetoacetyl-CoA <=> Acetyl-CoA. 2 Acetyl-CoA <=> CoA + Acetoacetyl-CoA (R00238, EC 2.3.1.16, 2.3.1.9). Catalysed by acetyl-CoA C-acetyltransferase: BEN76_00115, BEN76_02195, BEN76_05795, BEN76_10080, BEN76_16435, BEN76_16455; acetyl-CoA acyltransferase: fadA.
- Oxaloacetate + Acetyl-CoA <=> Citrate. Citrate + CoA <=> Acetyl-CoA + H2O + Oxaloacetate (R00351, EC 2.3.3.1, 2.3.3.5). Catalysed by citrate synthase: BEN76_00630; 2-methylcitrate synthase: BEN76_00965.
- Isocitrate <=> Oxalosuccinate. Isocitrate + NADP+ <=> Oxalosuccinate + NADPH + H+ (R01899, EC 1.1.1.42). Catalysed by isocitrate dehydrogenase: BEN76_07890.
- Oxalosuccinate <=> 2-Oxoglutarate. Oxalosuccinate <=> 2-Oxoglutarate + CO2 (R00268, EC 1.1.1.42). Catalysed by isocitrate dehydrogenase: BEN76_07890.
- 2-Oxoglutarate <=> L-Glutamate. L-Glutamate + NADP+ + H2O <=> 2-Oxoglutarate + Ammonia + NADPH + H+ (R00248, EC 1.4.1.13, 1.4.1.3). Catalysed by glutamate dehydrogenase (NAD(P)+): BEN76_01165, BEN76_09775, BEN76_16560; glutamate synthase (NADPH) large chain: BEN76_11715; glutamate synthase (NADPH) small chain: BEN76_11710.
- 5-Oxopentanoate <=> Glutarate. 5-Oxopentanoate + NAD+ + H2O <=> Glutarate + NADH + H+ (R02401, EC 1.2.1.20). Catalysed by succinate-semialdehyde dehydrogenase / glutarate-semialdehyde dehydrogenase: gabD (BEN76_02115), BEN76_08785, gabD (BEN76_12095).
- Glutarate <=> Glutaryl-CoA. Glutarate + Succinyl-CoA <=> Glutaryl-CoA + Succinate (R13035, EC 2.8.3.-). Catalysed by glutaryl-CoA transferase: BEN76_04670.
- Glutaryl-CoA <=> Crotonoyl-CoA. Glutaryl-CoA + Electron-transferring flavoprotein <=> Crotonoyl-CoA + Reduced electron-transferring flavoprotein + CO2 (R02488, EC 1.3.8.6). Catalysed by glutaryl-CoA dehydrogenase: BEN76_04510.
- trans-Cinnamate <=> cis-3-(3-Carboxyethenyl)-3,5-cyclohexadiene-1,2-diol. trans-Cinnamate + Oxygen + NADH + H+ <=> cis-3-(3-Carboxyethenyl)-3,5-cyclohexadiene-1,2-diol + NAD+ (R06783, EC 1.14.12.19). Catalysed by 3-phenylpropionate/trans-cinnamate dioxygenase ferredoxin reductase component: BEN76_08675, BEN76_16500.
- Acetate <=> Acetyl-CoA. ATP + Acetate + CoA <=> AMP + Diphosphate + Acetyl-CoA (R00235, EC 6.2.1.1). Catalysed by acetyl-CoA synthetase: BEN76_02560, BEN76_05330, BEN76_12225.
- 10-Formyltetrahydrofolate <=> 5,10-Methenyltetrahydrofolate. 5,10-Methenyltetrahydrofolate + H2O <=> 10-Formyltetrahydrofolate + H+ (R01655, EC 3.5.4.9). Catalysed by methylenetetrahydrofolate dehydrogenase (NADP+) / methenyltetrahydrofolate cyclohydrolase: BEN76_00790, BEN76_02045.
- 5,10-Methenyltetrahydrofolate <=> 5,10-Methylenetetrahydrofolate. 5,10-Methylenetetrahydrofolate + NADP+ <=> 5,10-Methenyltetrahydrofolate + NADPH (R01220, EC 1.5.1.5). Catalysed by methylenetetrahydrofolate dehydrogenase (NADP+) / methenyltetrahydrofolate cyclohydrolase: BEN76_00790, BEN76_02045.
- 5,10-Methylenetetrahydrofolate <=> 5-Methyltetrahydrofolate. 5-Methyltetrahydrofolate + NAD+ <=> 5,10-Methylenetetrahydrofolate + NADH + H+ (R07168, EC 1.5.1.54). Catalysed by methylenetetrahydrofolate reductase (NADH): BEN76_03425, BEN76_05290.
- (2R)-3-Sulfolactate <=> 3-Sulfopyruvate. (2R)-3-Sulfolactate + NAD+ <=> 3-Sulfopyruvate + NADH + H+ (R07136, EC 1.1.1.37). Catalysed by malate dehydrogenase: BEN76_10880.
- 5-Carboxymethyl-2-hydroxymuconate <=> 5-Carboxy-2-oxohept-3-enedioate (R04379, EC 5.3.3.10). Catalysed by 5-carboxymethyl-2-hydroxymuconate isomerase: BEN76_05970.
- 3-Oxopropanoate <=> Acetyl-CoA. 3-Oxopropanoate + CoA + NAD+ <=> Acetyl-CoA + CO2 + NADH + H+ (R00705, EC 1.2.1.18, 1.2.1.27). Catalysed by malonate-semialdehyde dehydrogenase (acetylating) / methylmalonate-semialdehyde dehydrogenase: BEN76_05320.
- 3-Oxopropanoate <=> Acetyl-CoA. 3-Oxopropanoate + CoA + NADP+ <=> Acetyl-CoA + CO2 + NADPH + H+ (R00706, EC 1.2.1.18). Catalysed by malonate-semialdehyde dehydrogenase (acetylating) / methylmalonate-semialdehyde dehydrogenase: BEN76_05320.
- (S)-Malate <=> Pyruvate + CO2. (S)-Malate + NADP+ <=> Pyruvate + CO2 + NADPH + H+ (R00216, EC 1.1.1.40). Catalysed by malate dehydrogenase (oxaloacetate-decarboxylating)(NADP+): BEN76_03415.
- Acetaldehyde <=> Acetate. Acetaldehyde + NAD+ + H2O <=> Acetate + NADH + H+ (R00710, EC 1.2.1.3). Catalysed by aldehyde dehydrogenase (NAD+): BEN76_08970.
- Acetaldehyde <=> Acetate. Acetaldehyde + NADP+ + H2O <=> Acetate + NADPH + H+ (R00711, EC 1.2.1.-). Catalysed by aldehyde dehydrogenase: BEN76_05995.
- Glycolate <=> Glyoxylate. Glycolate + NADP+ <=> Glyoxylate + NADPH + H+ (R00465, EC 1.1.1.79). Catalysed by glyoxylate/hydroxypyruvate/2-ketogluconate reductase: BEN76_07310.
- Glycolate <=> Glyoxylate. Glycolate + NAD+ <=> Glyoxylate + NADH + H+ (R00717, EC 1.1.1.29). Catalysed by glycerate dehydrogenase: BEN76_05105, BEN76_11420.
- Succinate <=> Succinyl-CoA. Succinyl-CoA + Acetate <=> Acetyl-CoA + Succinate (R10343, EC 2.8.3.18). Catalysed by succinyl-CoA:acetate CoA-transferase: BEN76_11895.
- Fumarate + Acetoacetate <=> 4-Fumarylacetoacetate. Acetoacetate + Fumarate <=> 4-Fumarylacetoacetate + H2O (R01364, EC 3.7.1.2). Catalysed by fumarylacetoacetase: BEN76_12740.
- (S)-Malate <=> Glyoxylate. (S)-Malate + CoA <=> Acetyl-CoA + H2O + Glyoxylate (R00472, EC 2.3.3.9). Catalysed by malate synthase: BEN76_02900.
- Pyruvate <=> Acetyl-CoA. Pyruvate + CoA + NAD+ <=> Acetyl-CoA + CO2 + NADH + H+ (R00209, EC 1.2.1.104). Catalysed by pyruvate dehydrogenase E1 component: BEN76_12305; dihydrolipoyl dehydrogenase: BEN76_00665, BEN76_06220, BEN76_10815; pyruvate dehydrogenase E2 component (dihydrolipoyllysine-residue acetyltransferase): BEN76_06225, BEN76_12300.
- Succinate semialdehyde <=> Succinate. Succinate semialdehyde + NAD+ + H2O <=> Succinate + NADH + H+ (R00713, EC 1.2.1.16). Catalysed by succinate-semialdehyde dehydrogenase / glutarate-semialdehyde dehydrogenase: gabD, BEN76_08785.
- Succinate semialdehyde <=> Succinate. Succinate semialdehyde + NADP+ + H2O <=> Succinate + NADPH + H+ (R00714, EC 1.2.1.16, 1.2.1.79). Catalysed by succinate-semialdehyde dehydrogenase / glutarate-semialdehyde dehydrogenase: gabD, BEN76_08785.
- (S)-3-Hydroxybutanoyl-CoA <=> Acetoacetyl-CoA. (S)-3-Hydroxybutanoyl-CoA + NADP+ <=> Acetoacetyl-CoA + NADPH + H+ (R01976, EC 1.1.1.157). Catalysed by 3-hydroxybutyryl-CoA dehydrogenase: BEN76_04700.
- 4-Methylcatechol <=> 3-Methyl-cis,cis-hexadienedioate. 4-Methylcatechol + Oxygen <=> 3-Methyl-cis,cis-hexadienedioate (R05299, EC 1.13.11.1). Catalysed by catechol 1,2-dioxygenase: BEN76_06755.
- 3-Methyl-cis,cis-hexadienedioate <=> 3-Methylmuconolactone (R09229, EC 5.5.1.1). Catalysed by muconate cycloisomerase: BEN76_06735.
- Oxaloacetate <=> Phosphoenolpyruvate. GTP + Oxaloacetate <=> GDP + Phosphoenolpyruvate + CO2 (R00431, EC 4.1.1.32). Catalysed by phosphoenolpyruvate carboxykinase (GTP): BEN76_00810.
- Oxaloacetate <=> Phosphoenolpyruvate. ITP + Oxaloacetate <=> IDP + Phosphoenolpyruvate + CO2 (R00726, EC 4.1.1.32). Catalysed by phosphoenolpyruvate carboxykinase (GTP): BEN76_00810.
- Adipyl-CoA <=> 5-Carboxy-2-pentenoyl-CoA. Adipyl-CoA + FAD <=> 5-Carboxy-2-pentenoyl-CoA + FADH2 (R06943, EC 1.3.99.-). Catalysed by acyl-CoA dehydrogenase: BEN76_04710.
- L-Glutamate <=> L-Glutamine. 2 L-Glutamate + NADP+ <=> L-Glutamine + 2-Oxoglutarate + NADPH + H+ (R00114, EC 1.4.1.13). Catalysed by glutamate synthase (NADPH) large chain: BEN76_11715; glutamate synthase (NADPH) small chain: BEN76_11710.
- L-Glutamate <=> 2-Oxoglutarate. L-Glutamate + NAD+ + H2O <=> 2-Oxoglutarate + Ammonia + NADH + H+ (R00243, EC 1.4.1.3). Catalysed by glutamate dehydrogenase (NAD(P)+): BEN76_01165, BEN76_09775, BEN76_16560.
